# Cardiolipin Biosynthesis CL(13:0/i-19:0/i-19:0/24:0) (SMP0198603)

Organism: Homo sapiens
Category: Metabolite Pathway / Metabolic

## Summary
Cardiolipin (CL) is an important component of the inner mitochondrial membrane where it constitutes about 20% of the total lipid composition. It is essential for the optimal function of numerous enzymes that are involved in mitochondrial energy metabolism (Wikipedia). Cardiolipin biosynthesis occurs mainly in the mitochondria, but there also exists an alternative synthesis route for CDP-diacylglycerol that takes place in the endoplasmic reticulum. This second route may supplement this pathway. All membrane-localized enzymes are coloured dark green in the image. First, dihydroxyacetone phosphate (or glycerone phosphate) from glycolysis is used by the cytosolic enzyme glycerol-3-phosphate dehydrogenase [NAD(+)] to synthesize sn-glycerol 3-phosphate. Second, the mitochondrial outer membrane enzyme glycerol-3-phosphate acyltransferase esterifies an acyl-group to the sn-1 position of sn-glycerol 3-phosphate to form 1-acyl-sn-glycerol 3-phosphate (lysophosphatidic acid or LPA). Third, the enzyme 1-acyl-sn-glycerol-3-phosphate acyltransferase converts LPA into phosphatidic acid (PA or 1,2-diacyl-sn-glycerol 3-phosphate) by esterifying an acyl-group to the sn-2 position of the glycerol backbone. PA is then transferred to the inner mitochondrial membrane to continue cardiolipin synthesis. Fourth, magnesium-dependent phosphatidate cytidylyltransferase catalyzes the conversion of PA into CDP-diacylglycerol. Fifth, CDP-diacylglycerol--glycerol-3-phosphate 3-phosphatidyltransferase synthesizes phosphatidylglycerophosphate (PGP). Sixth, phosphatidylglycerophosphatase and protein-tyrosine phosphatase dephosphorylates PGP to form phosphatidylglycerol (PG). Last, cardiolipin synthase catalyzes the synthesis of cardiolipin by transferring a phosphatidyl group from a second CDP-diacylglycerol to PG. It requires a divalent metal cation cofactor.

## References
PMID 16678169, PMID 21173190, PMID 22409430, PMID 16460752, PMID 24549054, PMID 7772607, PMID 14702039, PMID 17974005